One subsystem of AGORA2 Streptococcus pneumoniae SP195, a genome-scale metabolic model of Streptococcus pneumoniae SP195, version 2.01: 23 reactions and 18 genes.

1. 4-amino-4-deoxychorismate synthase, EC 2.6.1.85
   chorismate + L-glutamine => 4-amino-4-deoxychorismate + L-glutamate  (cytosol)
   Genes: 453363.4.296_22.peg or 453363.4.428_21.peg

2. 4-aminobenzoate synthase, EC 4.1.3.38
   4-amino-4-deoxychorismate => 4-Aminobenzoate + H+ + Pyruvate  (cytosol)
   Genes: 453363.4.296_22.peg

3. dihydropteroate synthase, EC 2.5.1.15
   2-Amino-4-hydroxy-6-hydroxymethyl-7,8-dihydropteridine + 4-Aminobenzoate => Dihydropteroate + H2O  (cytosol)
   Genes: SP195_RS11830

4. dihydrofolate synthase, EC 6.3.2.12
   ATP + Dihydropteroate + L-glutamate => ADP + 7,8-Dihydrofolate + H+ + phosphate  (cytosol)
   Genes: 453363.4.1616_11_19.peg or 453363.4.1713_11_19.peg or 453363.4.2301_11_19.peg

5. dihydrofolate reductase, EC 1.5.1.3
   7,8-Dihydrofolate + NADP+ <=> Folate + NADPH  (cytosol)
   Genes: SP195_RS07310

6. Dihydrofolate Reductase, EC 1.5.1.3
   7,8-Dihydrofolate + H+ + NADPH <=> NADP+ + 5,6,7,8-Tetrahydrofolate  (cytosol)
   Genes: 453363.4.662_12.peg

7. TetrahydrofolateL-glutamate gamma-ligase (ADP-forming), EC 6.3.2.17
   ATP + L-glutamate + 5,6,7,8-Tetrahydrofolate => ADP + H+ + phosphate + Tetrahydrofolyl-[Glu](2)  (cytosol)
   Genes: 453363.4.1616_11_19.peg or 453363.4.1713_11_19.peg or 453363.4.2301_11_19.peg

8. Formate-Tetrahydrofolate Ligase, EC 6.3.2.17
   ATP + Formate + 5,6,7,8-Tetrahydrofolate => 10-Formyltetrahydrofolate + ADP + phosphate  (cytosol)
   Genes: SP195_RS08770

9. Folylpolyglutamate Synthetase (10Fthf), EC 6.3.2.17
   10-Formyltetrahydrofolate + ATP + 4 L-glutamate => 10-formyltetrahydrofolate-[Glu](5) + ADP + 3 H2O + H+ + phosphate  (cytosol)
   Genes: (SP195_RS04310 or SP195_RS11835) and (SP195_RS11835 or SP195_RS04310)

10. Methenyltetrahydrofolate Cyclohydrolase, EC 3.5.4.9
   H2O + 5,10-Methenyltetrahydrofolate <=> 10-Formyltetrahydrofolate + H+  (cytosol)
   Genes: SP195_RS08770 or (SP195_RS11960 and SP195_RS11960)

11. dihydropteroate synthase, EC 2.5.1.15
   2-Amino-4-hydroxy-6-hydroxymethyl-7,8-dihydropteridine diphosphate + 4-Aminobenzoate => Dihydropteroate + Diphosphate  (cytosol)
   Genes: 453363.4.1712.peg

12. Meso-diaminopimelate D-dehydrogenase, EC 1.4.1.16
   meso-2,6-Diaminoheptanedioate + H2O + NADP+ <=> H+ + L-2-Amino-6-oxopimelate + NADPH + Ammonium  (cytosol)
   Genes: 453363.4.1948.peg

13. Dihydroneopterin triphosphate pyrophosphatase, EC 3.6.1.-
   7,8-dihydroneopterin 3-triphosphate(4-) + H2O => Dihydroneopterin monophosphate + H+ + Diphosphate  (cytosol)

14. Dihydroneopterin monophosphate dephosphorylase, EC 3.6.1.-
   Dihydroneopterin monophosphate + H2O => Dihydroneopterin + phosphate  (cytosol)

15. dihydroneopterin aldolase, EC 4.1.2.25
   Dihydroneopterin => 2-Amino-4-hydroxy-6-hydroxymethyl-7,8-dihydropteridine + glycolaldehyde  (cytosol)
   Genes: 453363.4.1715_7.peg

16. 2-amino-4-hydroxy-6-hydroxymethyldihydropteridine diphosphokinase, EC 2.7.6.3
   2-Amino-4-hydroxy-6-hydroxymethyl-7,8-dihydropteridine + ATP => 2-Amino-4-hydroxy-6-hydroxymethyl-7,8-dihydropteridine diphosphate + AMP + H+  (cytosol)
   Genes: 453363.4.1715_7.peg

17. 5-Formethyltetrahydrofolate Cyclo-Ligase, EC 6.3.3.2
   5-formyltetrahydrofolate(2-) + ATP => ADP + 5,10-Methenyltetrahydrofolate + phosphate  (cytosol)
   Genes: SP195_RS09250

18. Methylenetetrahydrofolate Dehydrogenase (NADP), EC 1.5.1.5
   5,10-Methylenetetrahydrofolate + NADP+ <=> 5,10-Methenyltetrahydrofolate + NADPH  (cytosol)
   Genes: SP195_RS11960 and SP195_RS11960

19. methylenetetrahydrofolate reductase NADPH2, EC 1.5.1.20
   5-Methyltetrahydrofolate + NADP+ <=> 2 H+ + 5,10-Methylenetetrahydrofolate + NADPH  (cytosol)
   Genes: SP195_RS05425

20. GTP 7, 8-8, 9-Dihydrolase, EC 3.5.4.16
   GTP + H2O => Formamidopyrimidine nucleoside triphosphate  (cytosol)
   Genes: SP195_RS11840

21. Formamidopyrimidine Nucleoside Triphosphate 7, 8-8, 9-Dihydrolase, EC 3.5.4.16
   Formamidopyrimidine nucleoside triphosphate + H2O => 2,5-Diaminopyrimidine nucleoside triphosphate + Formate + H+  (cytosol)
   Genes: SP195_RS11840

22. GTP 7, 8-8, 9-Dihydrolase, EC 3.5.4.16
   2,5-Diaminopyrimidine nucleoside triphosphate => 2,5-Diamino-6-(5-triphosphoryl-3,4-trihydroxy-2-oxopentyl)- amino-4-oxopyrimidine  (cytosol)
   Genes: SP195_RS11840

23. 2-Amino-4-Hydroxy-6- (Erythro-1, 2, 3-Trihydroxypropyl) Dihydropteridine Triphosphate 7, 8-8, 9-Dihydrolase, EC 3.5.4.16
   7,8-dihydroneopterin 3-triphosphate(4-) + H2O => 2,5-Diamino-6-(5-triphosphoryl-3,4-trihydroxy-2-oxopentyl)- amino-4-oxopyrimidine  (cytosol)
   Genes: SP195_RS11840

Genes: 453363.4.296_22.peg, 453363.4.428_21.peg, 453363.4.1948.peg, SP195_RS07310, 453363.4.662_12.peg, 453363.4.1616_11_19.peg, 453363.4.1713_11_19.peg, 453363.4.2301_11_19.peg, 453363.4.1715_7.peg, SP195_RS11830, 453363.4.1712.peg, SP195_RS04310, SP195_RS11835, SP195_RS09250, SP195_RS08770, SP195_RS05425, SP195_RS11960, SP195_RS11840

Subsystem: Folate metabolism